Lysine degradation in Anoxybacillus gonensis
Subsystem of KBase model GCF_001187595.1, a genome-scale metabolic model of Anoxybacillus gonensis. It holds 3 reactions and 6 genes.
The model file names no subsystems; reactions are grouped by the subsystem or pathway that their identifiers have in BiGG, VMH, KEGG or MetaCyc, so a group may be only a fragment of its pathway.

1. L-lysine carboxy-lyase (cadaverine-forming) (rxn00322_c0), EC 4.1.1.18
   L-Lysine + H+ => CO2 + Cadaverine  (cytosol)
   Genes: AFK25_RS04880

2. 6-Amino-2-oxohexanoate cyclation (rxn02916_c0)
   2-Oxo-6-aminocaproate => H2O + H+ + delta1-Piperideine-2-carboxylate  (cytosol)

3. Butanoyl-CoA:(acceptor) 2,3-oxidoreductase (rxn00868_c0), EC 1.3.1.44, 1.3.8.1
   NADH + H+ + Crotonyl-CoA => NAD + Butyryl-CoA  (cytosol)
   Genes: AFK25_RS08290 and AFK25_RS06795 and AFK25_RS13985 and AFK25_RS13980 and AFK25_RS12780

Genes: AFK25_RS04880, AFK25_RS08290, AFK25_RS06795, AFK25_RS13985, AFK25_RS13980, AFK25_RS12780